Path2Models BMID000000141237: genome-scale metabolic model of Streptococcus gordonii str. Challis substr. CH1
Generated automatically from KEGG and MetaCyc with the SuBliMinaL Toolbox for the Path2Models project (PMID 24180668). The file also holds 712 placeholder transport steps without genes, one for each metabolite, which are not listed.

The model has 708 reactions, 1367 metabolites and 429 genes. Metabolites by compartment: intracellular 668, extracellular 666, biomass 33.
The model assigns no subsystems; reactions are grouped by the KEGG pathway of their KEGG reaction, so a group may be only a fragment of its pathway. Arrows are two-way because the pipeline did not curate directions.

Subsystems (reactions, genes):
- Purine metabolism: 75, 64
- Pyrimidine metabolism: 61, 44
- Fatty acid biosynthesis: 47, 12
- Glycolysis / Gluconeogenesis: 41, 40
- Amino sugar and nucleotide sugar metabolism: 30, 36
- Phenylalanine, tyrosine and tryptophan biosynthesis: 29, 21
- Pyruvate metabolism: 28, 29
- One carbon pool by folate: 27, 16
- Cysteine and methionine metabolism: 27, 18
- Arginine and proline metabolism: 25, 14
- Valine, leucine and isoleucine biosynthesis: 24, 11
- Aminoacyl-tRNA biosynthesis: 24, 26
- Galactose metabolism: 23, 28
- Alanine, aspartate and glutamate metabolism: 23, 17
- Starch and sucrose metabolism: 20, 20
- Citrate cycle (TCA cycle): 19, 13
- Folate biosynthesis: 19, 8
- Glycine, serine and threonine metabolism: 18, 24
- Glycerophospholipid metabolism: 17, 12
- Peptidoglycan biosynthesis: 17, 14
- Carbon fixation pathways in prokaryotes: 16, 27
- Histidine metabolism: 16, 18
- Carbon fixation in photosynthetic organisms: 15, 14
- Pentose phosphate pathway: 15, 14
- Lysine biosynthesis: 15, 13
- Methane metabolism: 14, 25
- Fructose and mannose metabolism: 14, 18
- Reactions with no subsystem: 14, 21
- Pantothenate and CoA biosynthesis: 14, 12
- Terpenoid backbone biosynthesis: 12, 9
- Valine, leucine and isoleucine degradation: 11, 7
- Nicotinate and nicotinamide metabolism: 11, 7
- Glycerolipid metabolism: 10, 8
- Selenocompound metabolism: 9, 7
- Glyoxylate and dicarboxylate metabolism: 8, 6
- Glutathione metabolism: 8, 7
- Nitrogen metabolism: 8, 4
- Butanoate metabolism: 8, 12
- Biotin metabolism: 8, 5
- Streptomycin biosynthesis: 7, 9
- Vitamin B6 metabolism: 7, 3
- D-Glutamine and D-glutamate metabolism: 6, 5
- Phenylalanine metabolism: 6, 3
- Biosynthesis of unsaturated fatty acids: 5, 5
- Ubiquinone and other terpenoid-quinone biosynthesis: 5, 3
- C5-Branched dibasic acid metabolism: 5, 6
- Tyrosine metabolism: 5, 6
- Propanoate metabolism: 5, 10
- Thiamine metabolism: 5, 5
- Inositol phosphate metabolism: 4, 2
- Taurine and hypotaurine metabolism: 4, 5
- Sulfur metabolism: 4, 4
- Polyketide sugar unit biosynthesis: 4, 6
- Porphyrin and chlorophyll metabolism: 4, 3
- Cyanoamino acid metabolism: 3, 2
- Glucosinolate biosynthesis: 3, 2
- D-Alanine metabolism: 3, 4
- Polycyclic aromatic hydrocarbon degradation: 3, 2
- Riboflavin metabolism: 3, 1
- Pentose and glucuronate interconversions: 2, 2
- Novobiocin biosynthesis: 2, 2
- Isoquinoline alkaloid biosynthesis: 2, 1
- Tropane, piperidine and pyridine alkaloid biosynthesis: 2, 1
- Benzoate degradation: 2, 2
- Dioxin degradation: 2, 2
- Xylene degradation: 2, 2
- Phosphonate and phosphinate metabolism: 2, 2
- Arachidonic acid metabolism: 2, 1
- Chloroalkane and chloroalkene degradation: 2, 3
- Naphthalene degradation: 2, 3
- Aminobenzoate degradation: 2, 2
- Lipoic acid metabolism: 2, 1
- Sphingolipid metabolism: 2, 1
- Glycosphingolipid biosynthesis - ganglio series: 2, 1
- Retinol metabolism: 2, 2
- Glycosaminoglycan degradation: 2, 1
- Synthesis and degradation of ketone bodies: 1, 1
- Benzoxazinoid biosynthesis: 1, 2
- Butirosin and neomycin biosynthesis: 1, 1
- Biosynthesis of vancomycin group antibiotics: 1, 3
- Tetracycline biosynthesis: 1, 4
- Aflatoxin biosynthesis: 1, 4
- Ascorbate and aldarate metabolism: 1, 2
- Zeatin biosynthesis: 1, 1

Biomass reaction BIOMASS_REACTION: glycine + L-tyrosine zwitterion + L-aspartate(1-) + L-lysinium(1+) + L-threonine zwitterion + L-isoleucine zwitterion + L-leucine zwitterion + L-valine zwitterion + L-argininium(1+) + L-asparagine zwitterion + glutamate(1-) + L-glutamine zwitterion + L-proline + L-histidine zwitterion + L-alanine zwitterion + L-serine + L-cysteine zwitterion + L-methionine zwitterion + L-phenylalanine + L-tryptophan zwitterion + AMP + GMP(3-) + CMP + UMP(2-) + dAMP + dGMP(2-) + dCMP(2-) + dTMP + glycogen + ATP => ADP + phosphate + biomass